One subsystem of 1174_or_mb1_mdr_rdr_dp_mb2_lib_bz_fix (JorgeAEP/JorgeEspejel_MasterThesis), a genome-scale metabolic model of an organism or community that the file does not name: 7 reactions and 1 gene.
The model file names no subsystems; reactions are grouped by the subsystem or pathway that their identifiers have in BiGG, VMH, KEGG or MetaCyc, so a group may be only a fragment of its pathway.

reaction | equation | compartment | EC | gene rule | PMID
FMN dependent monooxygenase  ethanesulfonate | O2 + Ethanesulfonate + Flavin mononucleotide reduced → Acetaldehyde + FMN + H+ + H2O + Sulfite | cytosol | - | CMLODL_03559 | -
FMN dependent monooxygenase  butanesulfonate | O2 + Butanesulfonate + Flavin mononucleotide reduced → Butanal + FMN + H+ + H2O + Sulfite | cytosol | - | CMLODL_03559 | -
FMN dependent monooxygenase  hexanesulfonate | O2 + Flavin mononucleotide reduced + Hexanesulfonate → FMN + H+ + H2O + Sulfite + Hexanal | cytosol | - | CMLODL_03559 | -
FMN dependent monooxygenase  taurine | O2 + Taurine + Flavin mononucleotide reduced → FMN + H+ + H2O + Sulfite + Aminoacetaldehyde C2H5NO | cytosol | - | CMLODL_03559 | -
FMN dependent monooxygenase  sulfoacetate | O2 + Flavin mononucleotide reduced + Sulfoacetate → FMN + Glyoxylate + H+ + H2O + Sulfite | cytosol | - | CMLODL_03559 | -
FMN dependent monooxygenase  isethionate | O2 + Flavin mononucleotide reduced + Isethionate → FMN + Glycolaldehyde + H+ + H2O + Sulfite | cytosol | - | CMLODL_03559 | -
FmnRD dependent monooxygenase  methanesulfonate | Methanesulfonate + O2 + Flavin mononucleotide reduced → Formaldehyde + FMN + H+ + H2O + Sulfite | cytosol | - | CMLODL_03559 | -

Subsystem: Phosphate and sulfur